Gut microbiome atlas model msp_0285: Drug metabolism - other enzymes
Organism: [Clostridium] sp. CAG:217 / Clostridiales bacterium CIM:MAG 317 1 (metagenomic species pangenome msp_0285)
8 reactions.
The model file names no subsystems; reactions are grouped by the subsystem or pathway that their identifiers have in BiGG, VMH, KEGG or MetaCyc, so a group may be only a fragment of its pathway.

1. 5-fluorouridine monophosphate:diphosphate, EC 2.4.2.10
   PRPP + 5-FU => PPi + 5-Fluorouridine monophosphate  (cytosol)

2. ATP:5-fluorodeoxyuridine 5'-phosphotransferase, EC 2.7.1.21
   ATP + Floxuridine => ADP + 5-Fluorodeoxyuridine monophosphate  (cytosol)

3. 6-thioinosine 5'-monophosphate:diphosphate, EC 2.4.2.8
   PRPP + Mercaptopurine <=> PPi + 6-Thioinosine 5'-monophosphate  (cytosol)

4. 6-thioinosine 5'-monophosphate:NAD+ oxidoreductase, EC 1.1.1.205
   H2O + NAD + 6-Thioinosine 5'-monophosphate <=> NADH + H+ + 6-Thioxanthine 5'-monophosphate  (cytosol)

5. 6-methylthiopurine 5'-monophosphate ribonucleotide:diphosphate, EC 2.4.2.8
   PRPP + 6-Methylmercaptopurine => PPi + 6-Methylthioinosine-5'-monophosphate  (cytosol)

6. 6-thioguanosine monophosphate:diphosphate, EC 2.4.2.8
   PRPP + Thioguanine <=> PPi + 6-Thioguanosine monophosphate  (cytosol)

7. 6-thioxanthine 5'-monophosphate:L-glutamine amido-ligase, EC 6.3.5.2
   PPi + AMP + L-Glutamate + H+ + 6-Thioguanosine monophosphate => H2O + ATP + L-Glutamine + 6-Thioxanthine 5'-monophosphate  (cytosol)

8. SN38 glucuronide glucuronosohydrolase, EC 3.2.1.31
   H2O + SN-38G => Glucuronate + SN-38  (cytosol)